AGORA2 Escherichia coli KTE123: ROS detoxification
Organism: Escherichia coli KTE123
3 reactions and 7 genes.

reaction | equation | compartment | EC | gene rule | PMID
SPODM: Superoxide Dismutase | 2 H+ + 2 superoxide -> Hydrogen peroxide + O2 | cytosol | 1.15.1.1 | A1YA_RS16470 or (WP_000007283.1 or A1YA_RS05625) or A1YA_RS05670 | -
THIORDXi: hydrogen peroxide reductase (thioredoxin) | Hydrogen peroxide + Reduced thioredoxin -> 2 H2O + Oxidized thioredoxin | cytosol | 1.11.1.7 | A1YA_RS17185 | -
r0010: Hydrogen-Peroxide:Hydrogen-Peroxide Oxidoreductase Ec:1.11.1.6 | 2 Hydrogen peroxide -> 2 H2O + O2 | cytosol | 1.11.1.6 | (A1YA_RS16280 or A1YA_RS05265) or (A1YA_RS16280 or A1YA_RS05265) | -